One carbon pool by folate in Mobiluncus curtisii ATCC 43063
Subsystem of KBase model GCF_000196535.1, a genome-scale metabolic model of Mobiluncus curtisii ATCC 43063. It holds 7 reactions and 4 genes.
The model file names no subsystems; reactions are grouped by the subsystem or pathway that their identifiers have in BiGG, VMH, KEGG or MetaCyc, so a group may be only a fragment of its pathway.

1. 5-methyltetrahydrofolate:NADP+ oxidoreductase (rxn00910_c0), EC 1.5.1.20
   NADP + 5-Methyltetrahydrofolate <-> NADPH + H+ + 5-10-Methylenetetrahydrofolate  (cytosol)
   Genes: HMPREF0573_RS02045
   KEGG R01224

2. 5,10-methylenetetrahydrofolate:NADP+ oxidoreductase (rxn00907_c0), EC 1.5.1.5
   NADP + 5-10-Methylenetetrahydrofolate <-> NADPH + 5-10-Methenyltetrahydrofolate  (cytosol)
   Genes: HMPREF0573_RS00855
   KEGG R01220

3. 5,10-Methenyltetrahydrofolate 5-hydrolase(decyclizing) (rxn01211_c0), EC 3.5.4.9
   H2O + 5-10-Methenyltetrahydrofolate <-> H+ + 10-Formyltetrahydrofolate  (cytosol)
   Genes: HMPREF0573_RS00855
   KEGG R01655

4. 5-methyltetrahydrofolate:NAD+ oxidoreductase (rxn04954_c0), EC 1.5.1.20
   NAD + 5-Methyltetrahydrofolate <-> NADH + H+ + 5-10-Methylenetetrahydrofolate  (cytosol)
   Genes: HMPREF0573_RS02045
   KEGG R07168

5. 5-Formyltetrahydrofolate cyclo-ligase (ADP-forming) (rxn01653_c0), EC 6.3.3.2
   ATP + 5-Formyltetrahydrofolate -> ADP + Phosphate + 5-10-Methenyltetrahydrofolate  (cytosol)
   Genes: HMPREF0573_RS02395
   KEGG R02301

6. 5,6,7,8-Tetrahydrofolate:NADP+ oxidoreductase (rxn00686_c0), EC 1.5.1.3
   NADP + Tetrahydrofolate <-> NADPH + H+ + Dihydrofolate  (cytosol)
   Genes: HMPREF0573_RS00110
   KEGG R00939

7. Dihydrofolate:NADP+ oxidoreductase (rxn01602_c0), EC 1.5.1.3
   NADP + Dihydrofolate <-> NADPH + H+ + Folate  (cytosol)
   Genes: HMPREF0573_RS00110
   KEGG R02236

Genes: HMPREF0573_RS02045, HMPREF0573_RS00855, HMPREF0573_RS02395, HMPREF0573_RS00110